10-cis-heptadecenoyl-CoA degradation (yeast) in an organism or community that the file does not name
Subsystem of C_symbiosum (DriesClose/Validation-PaRMMoSaHN), a genome-scale metabolic model of an organism or community that the file does not name. It holds 19 reactions and 3 genes.

- CoA + 3-Oxoadipyl-CoA → Acetyl-CoA + Succinyl-CoA in the cytosol. Succinyl-CoA:acetyl-CoA C-acyltransferase (EC 2.3.1.9, 2.3.1.16), encoded by NOEMGP_10645 or NOEMGP_14215 or NOEMGP_15040. KEGG R00829; MetaNetX MNXR94967.
- Acetyl-CoA + Propionyl-CoA ⇌ CoA + 2-Methylacetoacetyl-CoA in the cytosol. acetyl-CoA:propanoyl-CoA 2-C-acetyltransferase (EC 2.3.1.9, 2.3.1.16), encoded by NOEMGP_10645 or NOEMGP_14215 or NOEMGP_15040. KEGG R00927; MetaNetX MNXR95195.
- Acetyl-CoA + Butyryl-CoA ⇌ CoA + 3-Oxohexanoyl-CoA in the cytosol. butanoyl-CoA:acetyl-CoA C-butanoyltransferase (EC 2.3.1.9, 2.3.1.16), encoded by NOEMGP_10645 or NOEMGP_14215 or NOEMGP_15040. KEGG R01177; MetaNetX MNXR95196.
- Acetyl-CoA + Octanoyl-CoA ⇌ CoA + 3-Oxodecanoyl-CoA in the cytosol. Octanoyl-CoA:acetyl-CoA C-acyltransferase (EC 2.3.1.9, 2.3.1.16), encoded by NOEMGP_10645 or NOEMGP_14215 or NOEMGP_15040. KEGG R03778; MetaNetX MNXR95198.
- Acetyl-CoA + Myristoyl-CoA ⇌ CoA + 3-Oxopalmitoyl-CoA in the cytosol. myristoyl-CoA:acetylCoA C-myristoyltransferase (EC 2.3.1.9, 2.3.1.16), encoded by NOEMGP_10645 or NOEMGP_14215 or NOEMGP_15040. KEGG R03991; MetaNetX MNXR95203.
- Acetyl-CoA + Decanoyl-CoA ⇌ CoA + 3-Oxododecanoyl-CoA in the cytosol. Decanoyl-CoA:acetyl-CoA C-acyltransferase (EC 2.3.1.9, 2.3.1.16), encoded by NOEMGP_10645 or NOEMGP_14215 or NOEMGP_15040. KEGG R04742; MetaNetX MNXR95200.
- Acetyl-CoA + Hexanoyl-CoA ⇌ CoA + 3-Oxooctanoyl-CoA in the cytosol. Hexanoyl-CoA:acetyl-CoA C-acyltransferase (EC 2.3.1.9, 2.3.1.16), encoded by NOEMGP_10645 or NOEMGP_14215 or NOEMGP_15040. KEGG R04747; MetaNetX MNXR109092.
- CoA + Benzoyl acetyl-CoA ⇌ H+ + Acetyl-CoA + Benzoyl-CoA in the cytosol. rxn03796 (EC 2.3.1.9, 2.3.1.16), encoded by NOEMGP_10645 or NOEMGP_14215 or NOEMGP_15040. KEGG R05506; MetaNetX MNXR109642.
- Acetyl-CoA + Acyl-CoA ⇌ CoA + 3-Oxoacyl-CoA in the cytosol. Acyl-CoA:acetyl-CoA C-acyltransferase (EC 2.3.1.9, 2.3.1.16), encoded by NOEMGP_10645 or NOEMGP_14215 or NOEMGP_15040. KEGG R00391; MetaNetX MNXR100928.
- Acetyl-CoA + Lauroyl-CoA ⇌ CoA + 3-Oxotetradecanoyl-CoA in the cytosol. Lauroyl-CoA:acetyl-CoA C-acyltransferase (EC 2.3.1.9, 2.3.1.16), encoded by NOEMGP_10645 or NOEMGP_14215 or NOEMGP_15040. KEGG R03858; MetaNetX MNXR95201.
- Acetyl-CoA + OPC6-CoA ⇌ CoA + 3-Oxo-OPC8-CoA in the cytosol. rxn07681 (EC 2.3.1.9, 2.3.1.16), encoded by NOEMGP_10645 or NOEMGP_14215 or NOEMGP_15040. KEGG R07891; MetaNetX MNXR111474.
- Acetyl-CoA + OPC4-CoA ⇌ CoA + 3-Oxo-OPC6-CoA in the cytosol. rxn07685 (EC 2.3.1.9, 2.3.1.16), encoded by NOEMGP_10645 or NOEMGP_14215 or NOEMGP_15040. KEGG R07895; MetaNetX MNXR111478.
- Acetyl-CoA + (+)-7-Isojasmonic acid CoA ⇌ CoA + 3-Oxo-OPC4-CoA in the cytosol. rxn07689 (EC 2.3.1.9, 2.3.1.16), encoded by NOEMGP_10645 or NOEMGP_14215 or NOEMGP_15040. KEGG R07899; MetaNetX MNXR111482.
- Acetyl-CoA + (4Z,7Z,10Z,13Z,16Z,19Z)-Docosahexaenoyl-CoA ⇌ CoA + (6Z,9Z,12Z,15Z,18Z,21Z)-3-Oxotetracosahexa-6,9,12,15,18,21-enoyl-CoA in the cytosol. rxn07727 (EC 2.3.1.9, 2.3.1.16), encoded by NOEMGP_10645 or NOEMGP_14215 or NOEMGP_15040. KEGG R07937; MetaNetX MNXR111520.
- Acetyl-CoA + (4Z,7Z,10Z,13Z,16Z)-Docosapentaenoyl-CoA ⇌ CoA + (6Z,9Z,12Z,15Z,18Z)-3-Oxotetracosapenta-6,9,12,15,18-enoyl-CoA in the cytosol. rxn07743 (EC 2.3.1.9, 2.3.1.16), encoded by NOEMGP_10645 or NOEMGP_14215 or NOEMGP_15040. KEGG R07953; MetaNetX MNXR111536.
- CoA + 7-Methyl-3-oxo-6-octenoyl-CoA ⇌ Acetyl-CoA + 5-Methylhex-4-enoyl-CoA in the cytosol. 7-methyl-3-oxo-6-octenoyl-CoA:acetyl-CoA C-acyltransferase (EC 2.3.1.9, 2.3.1.16), encoded by NOEMGP_10645 or NOEMGP_14215 or NOEMGP_15040. KEGG R08091; MetaNetX MNXR111670.
- CoA + 5-Methyl-3-oxo-4-hexenoyl-CoA ⇌ H+ + Acetyl-CoA + Dimethylacryloyl-CoA in the cytosol. 3-methylcrotonyl-CoA:acetyl-CoA C-acyltransferase (EC 2.3.1.9, 2.3.1.16), encoded by NOEMGP_10645 or NOEMGP_14215 or NOEMGP_15040. KEGG R08095; MetaNetX MNXR111674.
- CoA + 3alpha,7alpha-Dihydroxy-5beta-24-oxocholestanoyl-CoA → Propionyl-CoA + Chenodeoxyglycocholoyl-CoA in the cytosol. acetyl-CoA C-acyltransferase, putative / 3-ketoacyl-CoA thiolase, putative (EC 2.3.1.9, 2.3.1.16), encoded by NOEMGP_10645 or NOEMGP_14215 or NOEMGP_15040.
- CoA + 3-Oxostearoyl-CoA → H+ + Acetyl-CoA + Palmitoyl-CoA in the cytosol. 3-ketoacyl-CoA thiolase (EC 2.3.1.9, 2.3.1.16), encoded by NOEMGP_10645 or NOEMGP_14215 or NOEMGP_15040.

Genes: NOEMGP_10645, NOEMGP_14215, NOEMGP_15040